Pathway: Pentose phosphate pathway - Burkholderia mallei ATCC 23344
KEGG pathway bma00030
Organism: Burkholderia mallei ATCC 23344 (Prokaryotes > Bacteria > Betaproteobacteria > Burkholderia)
Genes are placed on KEGG's reference pathway by orthology. The organism may not use every step.
Class: Metabolism > Carbohydrate metabolism

## Pentose phosphate pathway (Pentose phosphate cycle) (module M00004, complete in this genome)
1. beta-D-Glucose 6-phosphate => D-Glucono-1,5-lactone 6-phosphate. beta-D-Glucose 6-phosphate + NADP+ <=> D-Glucono-1,5-lactone 6-phosphate + NADPH + H+ (R02736, EC 1.1.1.363, 1.1.1.49). Catalysed by glucose-6-phosphate 1-dehydrogenase: zwf (BMA2130). Alternatively: beta-D-Glucose 6-phosphate + NAD+ <=> D-Glucono-1,5-lactone 6-phosphate + NADH + H+ (R10907, EC 1.1.1.363). Catalysed by glucose-6-phosphate 1-dehydrogenase: zwf.
2. D-Glucono-1,5-lactone 6-phosphate => 6-Phospho-D-gluconate. D-Glucono-1,5-lactone 6-phosphate + H2O <=> 6-Phospho-D-gluconate (R02035, EC 3.1.1.31). Catalysed by 6-phosphogluconolactonase: pgl (BMA2131); 6-phosphogluconolactonase: BMA1926.
3. 6-Phospho-D-gluconate => D-Ribulose 5-phosphate. 6-Phospho-D-gluconate + NADP+ <=> D-Ribulose 5-phosphate + CO2 + NADPH + H+ (R01528, EC 1.1.1.44). Catalysed by 6-phosphogluconate dehydrogenase: gnd (BMAA0420). Alternatively: 6-Phospho-D-gluconate + NAD+ <=> D-Ribulose 5-phosphate + CO2 + NADH + H+ (R10221, EC 1.1.1.343). Catalysed by 6-phosphogluconate dehydrogenase: gnd.
4. D-Ribulose 5-phosphate <=> D-Xylulose 5-phosphate (R01529, EC 5.1.3.1). Catalysed by ribulose-phosphate 3-epimerase: rpe (BMAA0535).
5. From the product of step 3: D-Ribulose 5-phosphate <=> D-Ribose 5-phosphate. D-Ribose 5-phosphate <=> D-Ribulose 5-phosphate (R01056, EC 5.3.1.6). Catalysed by ribose 5-phosphate isomerase A: rpiA (BMA1260); ribose 5-phosphate isomerase B: rpiB (BMAA1815).
6. D-Ribose 5-phosphate + D-Xylulose 5-phosphate <=> Sedoheptulose 7-phosphate + D-Glyceraldehyde 3-phosphate. Sedoheptulose 7-phosphate + D-Glyceraldehyde 3-phosphate <=> D-Ribose 5-phosphate + D-Xylulose 5-phosphate (R01641, EC 2.2.1.1). Catalysed by transketolase: BMA1628, BMA1629, tkt (BMA2469).
7. Sedoheptulose 7-phosphate + D-Glyceraldehyde 3-phosphate <=> D-Erythrose 4-phosphate + D-Fructose 6-phosphate (R08575, EC 2.2.1.2). Catalysed by transaldolase: tal (BMA1940).
8. D-Erythrose 4-phosphate + D-Xylulose 5-phosphate <=> D-Fructose 6-phosphate + D-Glyceraldehyde 3-phosphate. D-Fructose 6-phosphate + D-Glyceraldehyde 3-phosphate <=> D-Erythrose 4-phosphate + D-Xylulose 5-phosphate (R01067, EC 2.2.1.1). Catalysed by transketolase: BMA1628, BMA1629, tkt.
9. D-Fructose 6-phosphate <=> alpha-D-Glucose 6-phosphate. alpha-D-Glucose 6-phosphate <=> D-Fructose 6-phosphate (R13199, EC 5.3.1.9). Catalysed by glucose-6-phosphate isomerase: pgi (BMA1449).
10. alpha-D-Glucose 6-phosphate <=> beta-D-Glucose 6-phosphate (R02739, EC 5.3.1.9). Catalysed by glucose-6-phosphate isomerase: pgi.

## Entner-Doudoroff pathway, glucose-6P => glyceraldehyde-3P + pyruvate (module M00008, complete in this genome)
1. beta-D-Glucose 6-phosphate => D-Glucono-1,5-lactone 6-phosphate. Reaction R02736 (zwf), as in step 1 of module M00004.
2. D-Glucono-1,5-lactone 6-phosphate => 6-Phospho-D-gluconate. Reaction R02035 (pgl, BMA1926), as in step 2 of module M00004.
3. 6-Phospho-D-gluconate => 2-Dehydro-3-deoxy-6-phospho-D-gluconate. 6-Phospho-D-gluconate <=> 2-Dehydro-3-deoxy-6-phospho-D-gluconate + H2O (R02036, EC 4.2.1.12). Catalysed by phosphogluconate dehydratase: edd (BMA2446).
4. 2-Dehydro-3-deoxy-6-phospho-D-gluconate <=> D-Glyceraldehyde 3-phosphate + Pyruvate (R05605, EC 4.1.2.14). Catalysed by 2-dehydro-3-deoxyphosphogluconate aldolase / (4S)-4-hydroxy-2-oxoglutarate aldolase: eda (BMA2445).

## Formaldehyde assimilation, ribulose monophosphate pathway (module M00345, partly present)
1. D-Ribulose 5-phosphate + Formaldehyde <=> D-arabino-Hex-3-ulose 6-phosphate. Reaction R05338. No gene is listed for this step.
2. D-arabino-Hex-3-ulose 6-phosphate <=> D-Fructose 6-phosphate. Reaction R05339. No gene is listed for this step.
3. D-Fructose 6-phosphate => D-Fructose 1,6-bisphosphate. ATP + D-Fructose 6-phosphate <=> ADP + D-Fructose 1,6-bisphosphate (R00756, EC 2.7.1.11). Catalysed by 6-phosphofructokinase 2: pfk (BMAA0117).
4. D-Fructose 1,6-bisphosphate <=> D-Glyceraldehyde 3-phosphate. D-Fructose 1,6-bisphosphate <=> Glycerone phosphate + D-Glyceraldehyde 3-phosphate (R01068, EC 4.1.2.13). Catalysed by fructose-bisphosphate aldolase, class II: cbbA (BMA0299).

## Further reactions
  D-Ribose 5-phosphate <=> 5-Phospho-alpha-D-ribose 1-diphosphate. ATP + D-Ribose 5-phosphate <=> AMP + 5-Phospho-alpha-D-ribose 1-diphosphate (R01049, EC 2.7.6.1). Catalysed by ribose-phosphate pyrophosphokinase: prsA (BMA3120).
  2-Dehydro-3-deoxy-D-gluconate => 2-Dehydro-3-deoxy-6-phospho-D-gluconate. ATP + 2-Dehydro-3-deoxy-D-gluconate <=> ADP + 2-Dehydro-3-deoxy-6-phospho-D-gluconate (R01541, EC 2.7.1.45). Catalysed by 2-dehydro-3-deoxygluconokinase: kdgK (BMA0961), BMA1317.
  D-Fructose 1,6-bisphosphate => D-Fructose 6-phosphate. D-Fructose 1,6-bisphosphate + H2O <=> D-Fructose 6-phosphate + Orthophosphate (R00762, EC 3.1.3.11). Catalysed by fructose-1,6-bisphosphatase I: fbp (BMA0469).
  alpha-D-Glucose 6-phosphate <=> beta-D-Fructose 6-phosphate (R02740, EC 5.3.1.9). Catalysed by glucose-6-phosphate isomerase: pgi.
  D-Gluconic acid => 6-Phospho-D-gluconate. ATP + D-Gluconic acid <=> ADP + 6-Phospho-D-gluconate (R01737, EC 2.7.1.12). Catalysed by gluconokinase: gntK (BMA2443).
  D-Gluconic acid <=> 2-Keto-D-gluconic acid. D-Gluconic acid + NADP+ <=> 2-Keto-D-gluconic acid + NADPH + H+ (R01739, EC 1.1.1.215). Catalysed by glyoxylate/hydroxypyruvate/2-ketogluconate reductase: BMA0513.
  D-Glucose => D-Glucono-1,5-lactone. D-Glucose + Quinone <=> D-Glucono-1,5-lactone + Hydroquinone (R00305, EC 1.1.5.9). Catalysed by glucose dehydrogenase: BMAA1245.
  D-Glucono-1,5-lactone => D-Gluconic acid. D-Glucono-1,5-lactone + H2O <=> D-Gluconic acid (R01519, EC 3.1.1.17). Catalysed by gluconolactonase: BMAA0036.
  alpha-D-Ribose 1-phosphate <=> D-Ribose 5-phosphate (R01057, EC 5.4.2.2). Catalysed by phosphomannomutase / phosphoglucomutase: BMA2191.
  2-Deoxy-D-ribose 5-phosphate <=> D-Glyceraldehyde 3-phosphate. 2-Deoxy-D-ribose 5-phosphate <=> D-Glyceraldehyde 3-phosphate + Acetaldehyde (R01066, EC 4.1.2.4). Catalysed by deoxyribose-phosphate aldolase: deoC (BMAA0110).
  D-Ribose 1,5-bisphosphate => 5-Phospho-alpha-D-ribose 1-diphosphate. D-Ribose 1,5-bisphosphate + ATP <=> 5-Phospho-alpha-D-ribose 1-diphosphate + ADP (R06836, EC 2.7.4.23). Catalysed by ribose 1,5-bisphosphokinase: phnN (BMA2397).

## Modules complete in this genome
  Pentose phosphate pathway (Pentose phosphate cycle) (M00004)
  PRPP biosynthesis, ribose-5P => PRPP (M00005)
  Pentose phosphate pathway, oxidative phase, glucose-6P => ribulose-5P (M00006)
  Pentose phosphate pathway, non-oxidative phase, fructose-6P => ribose-5P (M00007)
  Entner-Doudoroff pathway, glucose-6P => glyceraldehyde-3P + pyruvate (M00008)
